Chloroalkane and chloroalkene degradation in Vibrio furnissii (strain DSM 14383 / NCTC 11218)
Subsystem of Path2Models BMID000000141685, a genome-scale metabolic model of Vibrio furnissii (strain DSM 14383 / NCTC 11218). It holds 8 reactions and 9 genes.
The model assigns no subsystems; reactions are grouped by the KEGG pathway of their KEGG reaction, so a group may be only a fragment of its pathway. Arrows are two-way because the pipeline did not curate directions.

reaction | equation | compartment | EC | gene rule | PMID
R05237 | H2O + trans-3-Chloroallyl aldehyde <-> 2 H(+) + 3-chloroacrylate | intracellular | 1.2.1.3 | vfu_B00564 | -
R05238 | H2O + cis-3-Chloroallyl aldehyde <-> 2 H(+) + cis-3-Chloroacrylic acid | intracellular | 1.2.1.3 | vfu_B00564 | -
Chloroacetic acid halidohydrolase | H(+) + glycolate + Cl(-) <-> chloroacetate + H2O | intracellular | 3.8.1.10, 3.8.1.2, 3.8.1.3, 3.8.1.9 | MetaCyc_GHFS_4424_MONOMER | -
Chloroacetaldehyde:NAD+ oxidoreductase | 2 H(+) + NADH(2-) + chloroacetate <-> chloroacetaldehyde + H2O + NAD(+) | intracellular | 1.2.1.-, 1.2.1.3 | vfu_B00564 or MetaCyc_GHFS_1311_MONOMER or MetaCyc_GHFS_1960_MONOMER | -
trans-3-Chloro-2-propene-1-ol:NAD+ oxidoreductase | H(+) + NADH(2-) + trans-3-Chloroallyl aldehyde <-> 3-chloroprop-2-en-1-ol + NAD(+) | intracellular | 1.1.1.1 | vfu_A01296 or vfu_A02719 or vfu_B01416 | -
cis-3-chloro-2-propene-1-ol:NAD+ oxidoreductase | H(+) + NADH(2-) + cis-3-Chloroallyl aldehyde <-> cis-3-chloroprop-2-en-1-ol + NAD(+) | intracellular | 1.1.1.1 | vfu_A01296 or vfu_A02719 or vfu_B01416 | -
toluene dioxygenase | 4 H(+) + 3 Cl(-) + glyoxylate + NAD(+) <-> H(+) + NADH(2-) + trichloroethene + H2O + dioxygen | intracellular | 1.14.12.11 | vfu_A01967 or vfu_A01969 | -
toluene dioxygenase | 5 H(+) + 2 formate + 3 Cl(-) + NAD(+) <-> H(+) + NADH(2-) + trichloroethene + 2 H2O + dioxygen | intracellular | 1.14.12.11 | vfu_A01967 or vfu_A01969 | -